output_orthofinder_from_CFT073 (PaulineGHG/aucomana): pyruvate fermentation to isobutanol (engineered)
Organism: an organism or community that the file does not name
3 reactions and 8 genes.

1. Acetolactate synthase isozyme III (ACETOLACTSYN-RXN)
   H+ + 2 pyruvate => (S)-2-acetolactate + CO2  (cytosol)
   Genes: (EC042_4147) or (EC042_0080) or (EC042_4026) or (EC042_0079) or (EC042_4025) or (EC042_4146)

2. Ketol-acid reductoisomerase (ACETOLACTREDUCTOISOM-RXN)
   (S)-2-acetolactate + NADPH + H+ => (2R)-2,3-dihydroxy-3-methylbutanoate + NADP+  (cytosol)
   Genes: EC042_4152

3. Dihydroxy-acid dehydratase (DIHYDROXYISOVALDEHYDRAT-RXN)
   (2R)-2,3-dihydroxy-3-methylbutanoate => H2O + 3-methyl-2-oxobutanoate  (cytosol)
   Genes: EC042_4149

Genes: EC042_4152, EC042_4147, EC042_0080, EC042_4026, EC042_0079, EC042_4025, EC042_4146, EC042_4149